One subsystem of P2_E9 (Mvgnu/glyclact), a genome-scale metabolic model of an organism or community that the file does not name: 3 reactions and 4 genes.
The model file names no subsystems; reactions are grouped by the subsystem or pathway that their identifiers have in BiGG, VMH, KEGG or MetaCyc, so a group may be only a fragment of its pathway.

reaction | equation | compartment | EC | gene rule | PMID
Pyruvate carboxylase | ATP + Bicarbonate + Pyruvate => ADP + H+ + Oxaloacetate + Phosphate | cytosol | 6.4.1.1 | OECLPOMC_00613 or OECLPOMC_02414 | -
Pyruvate dehydrogenase (dihydrolipoamide dehydrogenase) reversible | Dihydrolipoamide + NAD+ => H+ + Lipoamide + NADH | cytosol | 1.8.1.4 | OECLPOMC_02005 | -
Oxoglutarate dehydrogenase (lipoamide) | 2-Oxoglutarate + H+ + Lipoamide <=> CO2 + S Succinyldihydrolipoamide | cytosol | 1.2.4.2 | OECLPOMC_00675 | -

Genes: OECLPOMC_00675, OECLPOMC_00613, OECLPOMC_02414, OECLPOMC_02005

Subsystem: TCA cycle